A KEGG organism pathway
Organism: Alloalcanivorax dieselolei (Prokaryotes > Bacteria > other Gammaproteobacteria > Alloalcanivorax)
Genes are placed on KEGG's reference pathway by orthology. The organism may not use every step.

## Reaction sequence 1
Step 1: Pyruvate => (S)-2-Acetolactate. (S)-2-Acetolactate + CO2 <=> 2 Pyruvate (R00226, EC 2.2.1.6). Catalysed by acetolactate synthase I/II/III large subunit: B5T_02853, ilvB-2 (B5T_03280), ilvB-1 (B5T_03700); acetolactate synthase I/III small subunit: ilvH (B5T_03699).
Step 2: (S)-2-Acetolactate <=> 3-Hydroxy-3-methyl-2-oxobutanoic acid (R05071, EC 1.1.1.86). Catalysed by ketol-acid reductoisomerase: ilvC (B5T_03694).
Step 3: 3-Hydroxy-3-methyl-2-oxobutanoic acid => (R)-2,3-Dihydroxy-3-methylbutanoate. (R)-2,3-Dihydroxy-3-methylbutanoate + NADP+ <=> 3-Hydroxy-3-methyl-2-oxobutanoic acid + NADPH + H+ (R04440, EC 1.1.1.86). Catalysed by ketol-acid reductoisomerase: ilvC.
  Alternative to steps 2-3: (S)-2-Acetolactate => (R)-2,3-Dihydroxy-3-methylbutanoate. (R)-2,3-Dihydroxy-3-methylbutanoate + NADP+ <=> (S)-2-Acetolactate + NADPH + H+ (R04439, EC 1.1.1.86). Catalysed by ketol-acid reductoisomerase: ilvC.
Step 4: (R)-2,3-Dihydroxy-3-methylbutanoate => 3-Methyl-2-oxobutanoic acid. (R)-2,3-Dihydroxy-3-methylbutanoate <=> 3-Methyl-2-oxobutanoic acid + H2O (R04441, EC 4.2.1.9). Catalysed by dihydroxy-acid dehydratase: B5T_00508, ilvD2 (B5T_03995).
Step 5: 3-Methyl-2-oxobutanoic acid <=> L-Valine. L-Valine + 2-Oxoglutarate <=> 3-Methyl-2-oxobutanoic acid + L-Glutamate (R01214, EC 2.6.1.42). Catalysed by branched-chain amino acid aminotransferase: ilvE (B5T_00643).
Step 6: New starting compound: 2-Oxobutanoate => (S)-2-Aceto-2-hydroxybutanoate. Pyruvate + 2-Oxobutanoate <=> (S)-2-Aceto-2-hydroxybutanoate + CO2 (R08648, EC 2.2.1.6). Catalysed by acetolactate synthase I/II/III large subunit: B5T_02853, ilvB-2, ilvB-1; acetolactate synthase I/III small subunit: ilvH.
Step 7: (S)-2-Aceto-2-hydroxybutanoate <=> (R)-3-Hydroxy-3-methyl-2-oxopentanoate (R05069, EC 1.1.1.86). Catalysed by ketol-acid reductoisomerase: ilvC.
Step 8: (R)-3-Hydroxy-3-methyl-2-oxopentanoate => (R)-2,3-Dihydroxy-3-methylpentanoate. (R)-2,3-Dihydroxy-3-methylpentanoate + NADP+ <=> (R)-3-Hydroxy-3-methyl-2-oxopentanoate + NADPH + H+ (R05068, EC 1.1.1.86). Catalysed by ketol-acid reductoisomerase: ilvC.
Step 9: (R)-2,3-Dihydroxy-3-methylpentanoate => (S)-3-Methyl-2-oxopentanoic acid. (R)-2,3-Dihydroxy-3-methylpentanoate <=> (S)-3-Methyl-2-oxopentanoic acid + H2O (R05070, EC 4.2.1.9). Catalysed by dihydroxy-acid dehydratase: B5T_00508, ilvD2.
Step 10: (S)-3-Methyl-2-oxopentanoic acid <=> L-Isoleucine. L-Isoleucine + 2-Oxoglutarate <=> (S)-3-Methyl-2-oxopentanoic acid + L-Glutamate (R02199, EC 2.6.1.42). Catalysed by branched-chain amino acid aminotransferase: ilvE.

## Reaction sequence 2
Step 1: Oxaloacetate + Acetyl-CoA => Citrate. Citrate + CoA <=> Acetyl-CoA + H2O + Oxaloacetate (R00351, EC 2.3.3.1, 2.3.3.5). Catalysed by citrate synthase: B5T_01500, B5T_01681, gltA (B5T_02688), B5T_03090; 2-methylcitrate synthase: prpC (B5T_02361).
Step 2: Citrate => Isocitrate. Citrate <=> cis-Aconitate + H2O (R01325, EC 4.2.1.3). Catalysed by aconitate hydratase 2 / 2-methylisocitrate dehydratase: acnB (B5T_02397); aconitate hydratase A / 2-methylisocitrate dehydratase: acnA2 (B5T_03302). Then: Isocitrate <=> cis-Aconitate + H2O (R01900, EC 4.2.1.3). Catalysed by aconitate hydratase 2 / 2-methylisocitrate dehydratase: acnB; aconitate hydratase A / 2-methylisocitrate dehydratase: acnA2. Alternatively: Citrate <=> Isocitrate (R01324, EC 4.2.1.3). Catalysed by aconitate hydratase 2 / 2-methylisocitrate dehydratase: acnB; aconitate hydratase A / 2-methylisocitrate dehydratase: acnA2.
Step 3: Isocitrate => 2-Oxoglutarate. Isocitrate + NADP+ <=> Oxalosuccinate + NADPH + H+ (R01899, EC 1.1.1.42). Catalysed by isocitrate dehydrogenase: icdA (B5T_01981). Then: Oxalosuccinate <=> 2-Oxoglutarate + CO2 (R00268, EC 1.1.1.42). Catalysed by isocitrate dehydrogenase: icdA. Alternatively: Isocitrate + NADP+ <=> 2-Oxoglutarate + CO2 + NADPH + H+ (R00267, EC 1.1.1.42). Catalysed by isocitrate dehydrogenase: icdA. Alternatively: Isocitrate + NAD+ <=> 2-Oxoglutarate + CO2 + NADH + H+ (R00709, EC 1.1.1.41). Catalysed by isocitrate dehydrogenase (NAD+): icd (B5T_00711).

## Reaction sequence 3
Step 1: L-Glutamate => N-Acetyl-L-glutamate. Acetyl-CoA + L-Glutamate <=> CoA + N-Acetyl-L-glutamate (R00259, EC 2.3.1.1). Catalysed by glutamate N-acetyltransferase / amino-acid N-acetyltransferase: argJ (B5T_03478); amino-acid N-acetyltransferase: argA (B5T_00638).
Step 2: N-Acetyl-L-glutamate => N-Acetyl-L-glutamate 5-phosphate. ATP + N-Acetyl-L-glutamate <=> ADP + N-Acetyl-L-glutamate 5-phosphate (R02649, EC 2.7.2.8). Catalysed by acetylglutamate kinase: argB (B5T_00186).
Step 3: N-Acetyl-L-glutamate 5-phosphate => N-Acetyl-L-glutamate 5-semialdehyde. N-Acetyl-L-glutamate 5-semialdehyde + Orthophosphate + NADP+ <=> N-Acetyl-L-glutamate 5-phosphate + NADPH + H+ (R03443, EC 1.2.1.38). Catalysed by N-acetyl-gamma-glutamyl-phosphate reductase: B5T_03127.
Step 4: N-Acetyl-L-glutamate 5-semialdehyde => N-Acetylornithine. N-Acetylornithine + 2-Oxoglutarate <=> N-Acetyl-L-glutamate 5-semialdehyde + L-Glutamate (R02283, EC 2.6.1.11). Catalysed by acetylornithine/N-succinyldiaminopimelate aminotransferase: argD (B5T_03269).
Step 5: N-Acetylornithine => L-Ornithine. N-Acetylornithine + L-Glutamate <=> L-Ornithine + N-Acetyl-L-glutamate (R02282, EC 2.3.1.35). Catalysed by glutamate N-acetyltransferase / amino-acid N-acetyltransferase: argJ.

## Reaction sequence 4
Step 1: 3-Methyl-2-oxobutanoic acid + Acetyl-CoA => alpha-Isopropylmalate. alpha-Isopropylmalate + CoA <=> Acetyl-CoA + 3-Methyl-2-oxobutanoic acid + H2O (R01213, EC 2.3.3.13). Catalysed by 2-isopropylmalate synthase: leuA1 (B5T_02535), leuA (B5T_03444), leuA2 (B5T_03940).
Step 2: alpha-Isopropylmalate => (2R,3S)-3-Isopropylmalate. alpha-Isopropylmalate <=> 2-Isopropylmaleate + H2O (R03968, EC 4.2.1.33). Catalysed by 3-isopropylmalate/(R)-2-methylmalate dehydratase large subunit: leuC (B5T_02641), B5T_03092; 3-isopropylmalate/(R)-2-methylmalate dehydratase small subunit: leuD (B5T_02640), leuD (B5T_03091). Then: (2R,3S)-3-Isopropylmalate <=> 2-Isopropylmaleate + H2O (R04001, EC 4.2.1.33). Catalysed by 3-isopropylmalate/(R)-2-methylmalate dehydratase large subunit: leuC, B5T_03092; 3-isopropylmalate/(R)-2-methylmalate dehydratase small subunit: leuD.
Step 3: (2R,3S)-3-Isopropylmalate => 4-Methyl-2-oxopentanoate. (2R,3S)-3-Isopropylmalate + NAD+ <=> (2S)-2-Isopropyl-3-oxosuccinate + NADH + H+ (R04426, EC 1.1.1.85). Catalysed by 3-isopropylmalate dehydrogenase: leuB (B5T_02639). Then: 4-Methyl-2-oxopentanoate + CO2 <=> (2S)-2-Isopropyl-3-oxosuccinate (R01652). Non-enzymatic.

## Reaction sequence 5
Step 1: L-Aspartate => 4-Phospho-L-aspartate. ATP + L-Aspartate <=> ADP + 4-Phospho-L-aspartate (R00480, EC 2.7.2.4). Catalysed by aspartate kinase: lysC (B5T_03096).
Step 2: 4-Phospho-L-aspartate => L-Aspartate 4-semialdehyde. L-Aspartate 4-semialdehyde + Orthophosphate + NADP+ <=> 4-Phospho-L-aspartate + NADPH + H+ (R02291, EC 1.2.1.11). Catalysed by aspartate-semialdehyde dehydrogenase: asd-1 (B5T_02637), asd-2 (B5T_02638).
Step 3: L-Aspartate 4-semialdehyde => L-2,4-Diaminobutanoate. L-Glutamate + L-Aspartate 4-semialdehyde <=> 2-Oxoglutarate + L-2,4-Diaminobutanoate (R06977, EC 2.6.1.76). Catalysed by diaminobutyrate-2-oxoglutarate transaminase: ectB (B5T_00885).
Step 4: L-2,4-Diaminobutanoate => N(gamma)-Acetyldiaminobutyrate. L-2,4-Diaminobutanoate + Acetyl-CoA <=> N(gamma)-Acetyldiaminobutyrate + CoA (R06978, EC 2.3.1.178). Catalysed by L-2,4-diaminobutyric acid acetyltransferase: ectA (B5T_00886).
Step 5: N(gamma)-Acetyldiaminobutyrate => Ectoine. N(gamma)-Acetyldiaminobutyrate <=> H2O + Ectoine (R06979, EC 4.2.1.108). Catalysed by L-ectoine synthase: ectC (B5T_00884).

## Reaction sequence 6 (genes listed for only part of it)
Step 1: Pyruvate => (R)-2-Methylmalate. Reaction R07399. No gene is listed for this step.
Step 2: (R)-2-Methylmalate => 2-Methylmaleate. (R)-2-Methylmalate <=> 2-Methylmaleate + H2O (R03896, EC 4.2.1.35). Catalysed by 3-isopropylmalate/(R)-2-methylmalate dehydratase large subunit: leuC, B5T_03092; 3-isopropylmalate/(R)-2-methylmalate dehydratase small subunit: leuD.
Step 3: 2-Methylmaleate => D-erythro-3-Methylmalate. 2-Methylmaleate + H2O <=> D-erythro-3-Methylmalate (R03898, EC 4.2.1.35). Catalysed by 3-isopropylmalate/(R)-2-methylmalate dehydratase large subunit: leuC, B5T_03092; 3-isopropylmalate/(R)-2-methylmalate dehydratase small subunit: leuD.
Step 4: D-erythro-3-Methylmalate => 2-Oxobutanoate. 2-Oxobutanoate + CO2 + NADH + H+ <=> D-erythro-3-Methylmalate + NAD+ (R00994, EC 1.1.1.85). Catalysed by 3-isopropylmalate dehydrogenase: leuB.

## Further reactions
  2-Oxoglutarate <=> L-Glutamate. L-Alanine + 2-Oxoglutarate <=> Pyruvate + L-Glutamate (R00258, EC 2.6.1.2). Catalysed by alanine-synthesizing transaminase: B5T_02617.
  Links 2-Oxoglutarate + L-Phenylalanine and L-Glutamate + Phenylpyruvate. L-Phenylalanine + 2-Oxoglutarate <=> Phenylpyruvate + L-Glutamate (R00694, EC 2.6.1.1). Catalysed by aspartate aminotransferase: B5T_00409, aspC (B5T_01761).
  Links 2-Oxoglutarate + L-Tyrosine and L-Glutamate + 3-(4-Hydroxyphenyl)pyruvate. L-Tyrosine + 2-Oxoglutarate <=> 3-(4-Hydroxyphenyl)pyruvate + L-Glutamate (R00734, EC 2.6.1.1). Catalysed by aspartate aminotransferase: B5T_00409, aspC.
  2-Oxoglutarate => Succinyl-CoA. 2-Oxoglutarate + CoA + NAD+ <=> Succinyl-CoA + CO2 + NADH + H+ (R08549, EC 1.2.1.105). Catalysed by 2-oxoglutarate dehydrogenase E1 component: sucA (B5T_02683); dihydrolipoyl dehydrogenase: lpdG (B5T_02681); 2-oxoglutarate dehydrogenase E2 component (dihydrolipoamide succinyltransferase): sucB (B5T_02682).
  2-Oxoadipate => Glutaryl-CoA. 2-Oxoadipate + CoA + NAD+ <=> Glutaryl-CoA + CO2 + NADH + H+ (R01933, EC 1.2.1.-). Catalysed by dihydrolipoyl dehydrogenase: lpdG; 2-oxoglutarate dehydrogenase E2 component (dihydrolipoamide succinyltransferase): sucB.
  Pyruvate => Acetyl-CoA. Pyruvate + CoA + NAD+ <=> Acetyl-CoA + CO2 + NADH + H+ (R00209, EC 1.2.1.104). Catalysed by pyruvate dehydrogenase E1 component: aceE (B5T_03459); dihydrolipoyl dehydrogenase: lpdG; pyruvate dehydrogenase E2 component (dihydrolipoyllysine-residue acetyltransferase): aceF (B5T_03458).
  (S)-2-Acetolactate => (R)-Acetoin. (S)-2-Acetolactate <=> (R)-Acetoin + CO2 (R02948, EC 4.1.1.5). Catalysed by acetolactate decarboxylase: B5T_01792.
  3-Methyl-2-oxobutanoic acid => 2-Methylpropanoyl-CoA. 3-Methyl-2-oxobutanoic acid + CoA + NAD+ <=> 2-Methylpropanoyl-CoA + CO2 + NADH + H+ (R01210, EC 1.2.1.25). Catalysed by 2-oxoisovalerate dehydrogenase E1 component subunit alpha: pdhA (B5T_01834); 2-oxoisovalerate dehydrogenase E1 component subunit beta: B5T_01833; dihydrolipoyl dehydrogenase: lpdG; 2-oxoisovalerate dehydrogenase E2 component (dihydrolipoyl transacylase): B5T_01832.
  2-Oxobutanoate <=> (S)-2-Aminobutanoate. (S)-2-Aminobutanoate + 2-Oxoglutarate <=> 2-Oxobutanoate + L-Glutamate (R10991, EC 2.6.1.42). Catalysed by branched-chain amino acid aminotransferase: ilvE.
  (S)-3-Methyl-2-oxopentanoic acid => (S)-2-Methylbutanoyl-CoA. (S)-3-Methyl-2-oxopentanoic acid + CoA + NAD+ <=> (S)-2-Methylbutanoyl-CoA + CO2 + NADH + H+ (R03171, EC 1.2.1.25). Catalysed by 2-oxoisovalerate dehydrogenase E1 component subunit alpha: pdhA; 2-oxoisovalerate dehydrogenase E1 component subunit beta: B5T_01833; dihydrolipoyl dehydrogenase: lpdG; 2-oxoisovalerate dehydrogenase E2 component (dihydrolipoyl transacylase): B5T_01832.
  Oxaloacetate <=> L-Aspartate. L-Aspartate + 2-Oxoglutarate <=> Oxaloacetate + L-Glutamate (R00355, EC 2.6.1.1). Catalysed by aspartate aminotransferase: B5T_00409, aspC.
  alpha-Isopropylmalate => (2R,3S)-3-Isopropylmalate. (2R,3S)-3-Isopropylmalate <=> alpha-Isopropylmalate (R10170, EC 4.2.1.33). Catalysed by 3-isopropylmalate/(R)-2-methylmalate dehydratase large subunit: leuC, B5T_03092; 3-isopropylmalate/(R)-2-methylmalate dehydratase small subunit: leuD.
  (2R,3S)-3-Isopropylmalate => 4-Methyl-2-oxopentanoate. (2R,3S)-3-Isopropylmalate + NAD+ <=> 4-Methyl-2-oxopentanoate + CO2 + NADH + H+ (R10052, EC 1.1.1.85). Catalysed by 3-isopropylmalate dehydrogenase: leuB.
  4-Methyl-2-oxopentanoate <=> L-Leucine. L-Leucine + 2-Oxoglutarate <=> 4-Methyl-2-oxopentanoate + L-Glutamate (R01090, EC 2.6.1.42). Catalysed by branched-chain amino acid aminotransferase: ilvE.
  4-Methyl-2-oxopentanoate => 3-Methylbutanoyl-CoA. 4-Methyl-2-oxopentanoate + CoA + NAD+ <=> 3-Methylbutanoyl-CoA + CO2 + NADH + H+ (R01651, EC 1.2.1.25). Catalysed by 2-oxoisovalerate dehydrogenase E1 component subunit alpha: pdhA; 2-oxoisovalerate dehydrogenase E1 component subunit beta: B5T_01833; dihydrolipoyl dehydrogenase: lpdG; 2-oxoisovalerate dehydrogenase E2 component (dihydrolipoyl transacylase): B5T_01832.
  2-(2'-Methylthio)ethylmalic acid <=> 3-(2'-Methylthio)ethylmalic acid (R08620, EC 4.2.1.170). Catalysed by 3-isopropylmalate/(R)-2-methylmalate dehydratase large subunit: leuC, B5T_03092.
  Links 2-Oxo-5-methylthiopentanoic acid and Homomethionine. 2-Oxo-5-methylthiopentanoic acid + L-Amino acid <=> Homomethionine + 2-Oxo acid (R08622, EC 2.6.1.-). Catalysed by branched-chain amino acid aminotransferase: ilvE.
  2-(3'-Methylthio)propylmalic acid <=> 3-(3'-Methylthio)propylmalic acid (R08624, EC 4.2.1.170). Catalysed by 3-isopropylmalate/(R)-2-methylmalate dehydratase large subunit: leuC, B5T_03092.
  Links 2-Oxo-6-methylthiohexanoic acid and Dihomomethionine. 2-Oxo-6-methylthiohexanoic acid + L-Amino acid <=> Dihomomethionine + 2-Oxo acid (R08626, EC 2.6.1.-). Catalysed by branched-chain amino acid aminotransferase: ilvE.
  2-(4'-Methylthio)butylmalic acid <=> 3-(4'-Methylthio)butylmalic acid (R08628, EC 4.2.1.170). Catalysed by 3-isopropylmalate/(R)-2-methylmalate dehydratase large subunit: leuC, B5T_03092.
  2-(5'-Methylthio)pentylmalic acid <=> 3-(5'-Methylthio)pentylmalic acid (R08634, EC 4.2.1.170). Catalysed by 3-isopropylmalate/(R)-2-methylmalate dehydratase large subunit: leuC, B5T_03092.
  2-(6'-Methylthio)hexylmalic acid <=> 3-(6'-Methylthio)hexylmalic acid (R08641, EC 4.2.1.170). Catalysed by 3-isopropylmalate/(R)-2-methylmalate dehydratase large subunit: leuC, B5T_03092.
  2-(7'-Methylthio)heptylmalic acid <=> 3-(7'-Methylthio)heptylmalic acid (R08645, EC 4.2.1.170). Catalysed by 3-isopropylmalate/(R)-2-methylmalate dehydratase large subunit: leuC, B5T_03092.

Name of this pathway: 2-Oxocarboxylic acid metabolism - Alloalcanivorax dieselolei
KEGG pathway adi01210
Class: Pathway map

2-Oxocarboxylic acids, also called 2-oxo acids and alpha-keto acids, are the most elementary set of metabolites that includes pyruvate (2-oxopropanoate), 2-oxobutanoate, oxaloacetate (2-oxosuccinate) and 2-oxoglutarate. This diagram illustrates the architecture of chain extension and modification reaction modules for 2-oxocarboxylic acids. The chain extension module RM001 is a tricarboxylic pathway where acetyl-CoA derived carbon is used to extend the chain length by one. The chain modification modules RM002 (including RM032) and RM033, together with a reductive amination step (RC00006 or RC00036), generate basic and branched-chain amino acids, respectively. The modification module RM030 is used in the biosynthesis of glucosinolates, a class of plant secondary metabolites, for conversion to oxime followed by addition of thio-glucose moiety. Furthermore, the chain extension from 2-oxoadipate to 2-oxosuberate is followed by coenzyme B biosynthesis in methonogenic archaea.

## Modules complete in this genome
  Valine/isoleucine biosynthesis, pyruvate => valine / 2-oxobutanoate => isoleucine (M00019)
  Ornithine biosynthesis, glutamate => ornithine (M00028)
  Ectoine biosynthesis, aspartate => ectoine (M00033)
  Citrate cycle, first carbon oxidation, oxaloacetate => 2-oxoglutarate (M00010)
  Citrate cycle, second carbon oxidation, 2-oxoglutarate => oxaloacetate (M00011)
  Leucine biosynthesis, 2-oxoisovalerate => 2-oxoisocaproate (M00432)
  Pyruvate oxidation, pyruvate => acetyl-CoA (M00307)
